Path2Models BMID000000141236: Fatty acid biosynthesis
Organism: Streptococcus pyogenes serotype M5 (strain Manfredo)
48 reactions and 13 genes.
The model assigns no subsystems; reactions are grouped by the KEGG pathway of their KEGG reaction, so a group may be only a fragment of its pathway. Arrows are two-way because the pipeline did not curate directions.

- H(+) + NADH(2-) + trans-Hexadec-2-enoyl-[acp] <-> NAD(+) + palmitoyl-[acyl-carrier protein] in the intracellular. Hexadecanoyl-[acyl-carrier protein]:malonyl-CoA C-acyltransferase(decarboxylating, oxoacyl- and enoyl-reducing) (EC 1.3.1.9, 2.3.1.86), encoded by SpyM50353. KEGG R04969.
- CO(2) + 3-Oxostearoyl-[acp] + holo-[acyl-carrier protein] <-> carboxyacetyl-[acyl-carrier protein] + palmitoyl-[acyl-carrier protein] in the intracellular. R07762 (EC 2.3.1.179, 2.3.1.199, 2.3.1.41), encoded by SpyM50356. KEGG R07762.
- H2O + palmitoyl-[acyl-carrier protein] <-> H(+) + palmitate + holo-[acyl-carrier protein] in the intracellular. Oleoyl-[acyl-carrier protein] hydrolase (EC 2.3.1.85, 3.1.2.14), encoded by SpyM50993. KEGG R01706.
- stearate + holo-[acyl-carrier protein] <-> Octadecanoyl-[acyl-carrier protein] + H2O in the intracellular. R08163 (EC 3.1.2.14), encoded by SpyM50993. KEGG R08163.
- H(+) + NADH(2-) + (2E)-Octadecenoyl-[acp] <-> Octadecanoyl-[acyl-carrier protein] + NAD(+) in the intracellular. R07765 (EC 1.3.1.93), encoded by SpyM50353. KEGG R07765.
- H(+) + NADH(2-) + trans-Tetradec-2-enoyl-[acp] <-> myristoyl-[acyl-carrier protein] + NAD(+) in the intracellular. Tetradecanoyl-[acyl-carrier protein]:malonyl-CoA C-acyltransferase(decarboxylating, oxoacyl- and enoyl-reducing) (EC 1.3.1.9, 2.3.1.86), encoded by SpyM50353. KEGG R04966.
- H2O + myristoyl-[acyl-carrier protein] <-> H(+) + myristate + holo-[acyl-carrier protein] in the intracellular. R08159 (EC 3.1.2.14), encoded by SpyM50993. KEGG R08159.
- oleate + holo-[acyl-carrier protein] <-> Oleoyl-[acyl-carrier protein] + H2O in the intracellular. Oleoyl-[acyl-carrier-protein] hydrolase (EC 3.1.2.14), encoded by SpyM50993. KEGG R02814.
- H2O + a dodecanoyl-[acp] <-> H(+) + laurate + holo-[acyl-carrier protein] in the intracellular. Dodecanoyl-[acyl-carrier-protein] hydrolase (EC 3.1.2.14, 3.1.2.21), encoded by SpyM50993. KEGG R04014.
- CoA + acetyl-[acyl-carrier protein] <-> acetyl-CoA(4-) + holo-[acyl-carrier protein] in the intracellular. acetyl-CoA:[acyl-carrier-protein] S-acetyltransferase (EC 2.3.1.179, 2.3.1.180, 2.3.1.38, 2.3.1.41, 2.3.1.85, 2.3.1.86), encoded by SpyM50351. KEGG R01624.
- acetyl-[acyl-carrier protein] + carboxyacetyl-[acyl-carrier protein] <-> acetoacetyl-[acyl-carrier protein] + CO(2) + holo-[acyl-carrier protein] in the intracellular. Acyl-[acyl-carrier-protein]:malonyl-[acyl-carrier-protein] C-acyltransferase (decarboxylating) (EC 2.3.1.179, 2.3.1.180, 2.3.1.41, 2.3.1.85, 2.3.1.86), encoded by SpyM50351 or SpyM50356. KEGG R04355.
- CO(2) + 3-oxopalmitoyl-[acyl-carrier protein] + holo-[acyl-carrier protein] <-> carboxyacetyl-[acyl-carrier protein] + myristoyl-[acyl-carrier protein] in the intracellular. Tetradecanoyl-[acyl-carrier protein]:malonyl-[acyl-carrier-protein] C-acyltransferase (decarboxylating) (EC 2.3.1.179, 2.3.1.180, 2.3.1.41, 2.3.1.85, 2.3.1.86), encoded by SpyM50356. KEGG R04968.
- CO(2) + 3-Oxotetradecanoyl-[acp] + holo-[acyl-carrier protein] <-> carboxyacetyl-[acyl-carrier protein] + a dodecanoyl-[acp] in the intracellular. dodecanoyl-[acyl-carrier-protein]:malonyl-[acyl-carrier-protein] C-acyltransferase (decarboxylating) (EC 2.3.1.179, 2.3.1.180, 2.3.1.41, 2.3.1.85, 2.3.1.86), encoded by SpyM50356. KEGG R04726.
- H(+) + NADH(2-) + trans-Dodec-2-enoyl-[acp] <-> a dodecanoyl-[acp] + NAD(+) in the intracellular. Dodecanoyl-[acyl-carrier protein]:malonyl-CoA C-acyltransferase(decarboxylating, oxoacyl- and enoyl-reducing) (EC 1.3.1.9, 2.3.1.86), encoded by SpyM50353. KEGG R04724.
- H(+) + trans-Dodec-2-enoyl-[acp] + NADPH <-> NADP(+) + a dodecanoyl-[acp] in the intracellular. Dodecanoyl-[acyl-carrier protein]: malonyl-CoA C-acyltransferase(decarboxylating, oxoacyl- and enoyl-reducing and thioester-hydrolysing) (EC 1.3.1.10, 2.3.1.85), encoded by SpyM50353. KEGG R04725.
- H(+) + 3-Oxostearoyl-[acp] + NADPH <-> 3-Hydroxyoctadecanoyl-[acp] + NADP(+) in the intracellular. R07763 (EC 1.1.1.100), encoded by SpyM50355 or SpyM51506. KEGG R07763.
- H2O + (2E)-Octadecenoyl-[acp] <-> 3-Hydroxyoctadecanoyl-[acp] in the intracellular. R07764 (EC 4.2.1.134), encoded by SpyM50358. KEGG R07764.
- H(+) + 3-oxopalmitoyl-[acyl-carrier protein] + NADPH <-> (3R)-3-Hydroxypalmitoyl-[acyl-carrier protein] + NADP(+) in the intracellular. (3R)-3-Hydroxypalmitoyl-[acyl-carrier-protein]:NADP+ oxidoreductase (EC 1.1.1.100, 2.3.1.85, 2.3.1.86), encoded by SpyM50355 or SpyM51506. KEGG R04543.
- H2O + trans-Hexadec-2-enoyl-[acp] <-> (3R)-3-Hydroxypalmitoyl-[acyl-carrier protein] in the intracellular. (3R)-3-Hydroxypalmitoyl-[acyl-carrier-protein] hydro-lyase (EC 2.3.1.85, 2.3.1.86, 4.2.1.59, 4.2.1.61), encoded by SpyM50358. KEGG R04544.
- H(+) + 3-Oxotetradecanoyl-[acp] + NADPH <-> (3R)-3-Hydroxytetradecanoyl-[acyl-carrier protein] + NADP(+) in the intracellular. (3R)-3-Hydroxytetradecanoyl-[acyl-carrier-protein]:NADP+ oxidoreductase (EC 1.1.1.100, 2.3.1.85, 2.3.1.86), encoded by SpyM50355 or SpyM51506. KEGG R04566.
- H2O + trans-Tetradec-2-enoyl-[acp] <-> (3R)-3-Hydroxytetradecanoyl-[acyl-carrier protein] in the intracellular. (3R)-3-Hydroxypalmitoyl-[acyl-carrier-protein] hydro-lyase (EC 2.3.1.85, 2.3.1.86, 4.2.1.59, 4.2.1.61), encoded by SpyM50358. KEGG R04568.
- H(+) + 3-Oxododecanoyl-[acp] + NADPH <-> (R)-3-Hydroxydodecanoyl-[acp] + NADP(+) in the intracellular. (3R)-3-Hydroxydodecanoyl-[acyl-carrier-protein]:NADP+ oxidoreductase (EC 1.1.1.100, 2.3.1.85, 2.3.1.86), encoded by SpyM50355 or SpyM51506. KEGG R04964.
- H2O + trans-Dodec-2-enoyl-[acp] <-> (R)-3-Hydroxydodecanoyl-[acp] in the intracellular. (3R)-3-Hydroxybutanoyl-[acyl-carrier-protein] hydro-lyase (EC 2.3.1.85, 2.3.1.86, 4.2.1.58, 4.2.1.59, 4.2.1.60, 4.2.1.61), encoded by SpyM50358. KEGG R04965.
- H(+) + 3-Oxodecanoyl-[acp] + NADPH <-> (3R)-3-Hydroxydecanoyl-[acyl-carrier protein] + NADP(+) in the intracellular. (3R)-3-Hydroxydecanoyl-[acyl-carrier-protein]:NADP+ oxidoreductase (EC 1.1.1.100, 2.3.1.85, 2.3.1.86), encoded by SpyM50355 or SpyM51506. KEGG R04534.
- H2O + trans-Dec-2-enoyl-[acp] <-> (3R)-3-Hydroxydecanoyl-[acyl-carrier protein] in the intracellular. (3R)-3-Hydroxybutanoyl-[acyl-carrier-protein] hydro-lyase (EC 2.3.1.85, 2.3.1.86, 4.2.1.58, 4.2.1.59, 4.2.1.60, 4.2.1.61), encoded by SpyM50358. KEGG R04535.
- H(+) + 3-Oxooctanoyl-[acp] + NADPH <-> (3R)-3-Hydroxyoctanoyl-[acyl-carrier protein] + NADP(+) in the intracellular. (3R)-3-Hydroxyoctanoyl-[acyl-carrier-protein]:NADP+ oxidoreductase (EC 1.1.1.100, 2.3.1.85, 2.3.1.86), encoded by SpyM50355 or SpyM51506. KEGG R04536.
- H2O + trans-Oct-2-enoyl-[acp] <-> (3R)-3-Hydroxyoctanoyl-[acyl-carrier protein] in the intracellular. (3R)-3-Hydroxybutanoyl-[acyl-carrier-protein] hydro-lyase (EC 2.3.1.85, 2.3.1.86, 4.2.1.58, 4.2.1.59, 4.2.1.61), encoded by SpyM50358. KEGG R04537.
- H(+) + 3-Oxohexanoyl-[acp] + NADPH <-> (R)-3-Hydroxyhexanoyl-[acp] + NADP(+) in the intracellular. (3R)-3-Hydroxyhexanoyl-[acyl-carrier-protein]:NADP+ oxidoreductase (EC 1.1.1.100, 2.3.1.85, 2.3.1.86), encoded by SpyM50355 or SpyM51506. KEGG R04953.
- H2O + trans-Hex-2-enoyl-[acp] <-> (R)-3-Hydroxyhexanoyl-[acp] in the intracellular. (3R)-3-Hydroxybutanoyl-[acyl-carrier-protein] hydro-lyase (EC 2.3.1.85, 2.3.1.86, 4.2.1.58, 4.2.1.59), encoded by SpyM50358. KEGG R04954.
- H(+) + acetoacetyl-[acyl-carrier protein] + NADPH <-> NADP(+) + (3R)-3-Hydroxybutanoyl-[acyl-carrier protein] in the intracellular. (3R)-3-Hydroxybutanoyl-[acyl-carrier protein]:NADP+ oxidoreductase (EC 1.1.1.100, 2.3.1.85, 2.3.1.86), encoded by SpyM50355 or SpyM51506. KEGG R04533.
- H2O + But-2-enoyl-[acyl-carrier protein] <-> (3R)-3-Hydroxybutanoyl-[acyl-carrier protein] in the intracellular. (3R)-3-Hydroxybutanoyl-[acyl-carrier-protein] hydro-lyase (EC 4.2.1.58, 4.2.1.59), encoded by SpyM50358. KEGG R04428.
- H(+) + trans-Hexadec-2-enoyl-[acp] + NADPH <-> NADP(+) + palmitoyl-[acyl-carrier protein] in the intracellular. Hexadecanoyl-[acyl-carrier protein:malonyl-CoA C-acyltransferase(decarboxylating, oxoacyl- and enoyl-reducing and thioester-hydrolysing) (EC 1.3.1.10, 2.3.1.85), encoded by SpyM50353. KEGG R04970.
- H(+) + trans-Tetradec-2-enoyl-[acp] + NADPH <-> NADP(+) + myristoyl-[acyl-carrier protein] in the intracellular. Tetradecanoyl-[acyl-carrier protein]:malonyl-CoA C-acyltransferase(decarboxylating, oxoacyl- and enoyl-reducing and thioester-hydrolysing) (EC 1.3.1.10, 2.3.1.85), encoded by SpyM50353. KEGG R04967.
- H(+) + trans-Dec-2-enoyl-[acp] + NADPH <-> decanoyl-[acyl-carrier protein] + NADP(+) in the intracellular. Decanoyl-[acyl-carrier protein]:malonyl-CoA C-acyltransferase(decarboxylating, oxoacyl- and enoyl-reducing and thioester-hydrolysing) (EC 1.3.1.10, 2.3.1.85), encoded by SpyM50353. KEGG R04962.
- H(+) + NADH(2-) + trans-Dec-2-enoyl-[acp] <-> decanoyl-[acyl-carrier protein] + NAD(+) in the intracellular. Decanoyl-[acyl-carrier protein]:malonyl-CoA C-acyltransferase(decarboxylating, oxoacyl- and enoyl-reducing) (EC 1.3.1.9, 2.3.1.86), encoded by SpyM50353. KEGG R04961.
- CO(2) + 3-Oxododecanoyl-[acp] + holo-[acyl-carrier protein] <-> decanoyl-[acyl-carrier protein] + carboxyacetyl-[acyl-carrier protein] in the intracellular. Decanoyl-[acyl-carrier protein]:malonyl-[acyl-carrier-protein] C-acyltransferase (decarboxylating) (EC 2.3.1.179, 2.3.1.180, 2.3.1.41, 2.3.1.85, 2.3.1.86), encoded by SpyM50356. KEGG R04963.
- CO(2) + 3-Oxodecanoyl-[acp] + holo-[acyl-carrier protein] <-> carboxyacetyl-[acyl-carrier protein] + octanoyl-[acyl-carrier protein] in the intracellular. Octanoyl-[acyl-carrier protein]:malonyl-[acyl-carrier-protein] C-acyltransferase (decarboxylating) (EC 2.3.1.179, 2.3.1.180, 2.3.1.41, 2.3.1.85, 2.3.1.86), encoded by SpyM50356. KEGG R04960.
- CO(2) + 3-Oxooctanoyl-[acp] + holo-[acyl-carrier protein] <-> carboxyacetyl-[acyl-carrier protein] + Hexanoyl-[acp] in the intracellular. hexanoyl-[acyl-carrier protein]:malonyl-[acyl-carrier-protein] C-acyltransferase (decarboxylating) (EC 2.3.1.179, 2.3.1.180, 2.3.1.41, 2.3.1.85, 2.3.1.86), encoded by SpyM50356. KEGG R04957.
- H(+) + NADH(2-) + trans-Hex-2-enoyl-[acp] <-> Hexanoyl-[acp] + NAD(+) in the intracellular. Hexanoyl-[acyl-carrier protein]:malonyl-CoA C-acyltransferase(decarboxylating, oxoacyl- and enoyl-reducing) (EC 1.3.1.9, 2.3.1.86), encoded by SpyM50353. KEGG R04955.
- H(+) + trans-Hex-2-enoyl-[acp] + NADPH <-> Hexanoyl-[acp] + NADP(+) in the intracellular. Hexanoyl-[acyl-carrier protein]:oxoacyl- and enoyl-reducing and thioester-hydrolysing) (EC 1.3.1.10, 2.3.1.85), encoded by SpyM50353. KEGG R04956.
- H(+) + trans-Oct-2-enoyl-[acp] + NADPH <-> NADP(+) + octanoyl-[acyl-carrier protein] in the intracellular. Octanoyl-[acyl-carrier protein]:malonyl-CoA C-acyltransferase(decarboxylating, oxoacyl- and enoyl-reducing and thioester-hydrolysing) (EC 1.3.1.10, 2.3.1.85), encoded by SpyM50353. KEGG R04959.
- H(+) + But-2-enoyl-[acyl-carrier protein] + NADPH <-> Butyryl-[acp] + NADP(+) in the intracellular. Butyryl-[acyl-carrier protein]:malonyl-CoA C-acyltransferase(decarboxylating, oxoacyl- and enoyl-reducing and thioester-hydrolysing) (EC 1.3.1.10), encoded by SpyM50353. KEGG R04430.
- H(+) + NADH(2-) + But-2-enoyl-[acyl-carrier protein] <-> Butyryl-[acp] + NAD(+) in the intracellular. Butyryl-[acyl-carrier protein]:malonyl-CoA C-acyltransferase(decarboxylating, oxoacyl- and enoyl-reducing) (EC 1.3.1.9, 2.3.1.86), encoded by SpyM50353. KEGG R04429.
- CO(2) + 3-Oxohexanoyl-[acp] + holo-[acyl-carrier protein] <-> carboxyacetyl-[acyl-carrier protein] + Butyryl-[acp] in the intracellular. butyryl-[acyl-carrier protein]:malonyl-[acyl-carrier-protein] C-acyltransferase (decarboxylating) (EC 2.3.1.179, 2.3.1.180, 2.3.1.41, 2.3.1.85, 2.3.1.86), encoded by SpyM50356. KEGG R04952.
- CoA + carboxyacetyl-[acyl-carrier protein] <-> malonyl-CoA(5-) + holo-[acyl-carrier protein] in the intracellular. Malonyl-CoA:[acyl-carrier-protein] S-malonyltransferase (EC 2.3.1.0, 2.3.1.39, 2.3.1.85, 2.3.1.86), encoded by SpyM50354. KEGG R01626.
- H(+) + malonyl-CoA(5-) + ADP + phosphate <-> acetyl-CoA(4-) + ATP + bicarbonate in the intracellular. Acetyl-CoA:carbon-dioxide ligase (ADP-forming) (EC 6.4.1.2), encoded by SpyM50357 or SpyM50359 or SpyM50360 or SpyM50361. KEGG R00742.
- H(+) + NADH(2-) + trans-Oct-2-enoyl-[acp] <-> NAD(+) + octanoyl-[acyl-carrier protein] in the intracellular. Octanoyl-[acyl-carrier protein]:malonyl-CoA C-acyltransferase(decarboxylating, oxoacyl- and enoyl-reducing) (EC 1.3.1.9, 2.3.1.86), encoded by SpyM50353. KEGG R04958.
- diphosphate(3-) + AMP + palmitoyl-CoA <-> palmitate + CoA + ATP in the intracellular. Palmitate:CoA ligase (AMP-forming) (EC 6.2.1.12, 6.2.1.3), encoded by SpyM51431. KEGG R01280.

Genes: SpyM50353, SpyM50358, SpyM50356, SpyM50355, SpyM51506, SpyM50993, SpyM50351, SpyM50354, SpyM51431, SpyM50357, SpyM50359, SpyM50360, SpyM50361